One subsystem of Path2Models BMID000000141024, a genome-scale metabolic model of Streptococcus pneumoniae (strain Taiwan19F-14): 10 reactions and 10 genes.
The model assigns no subsystems; reactions are grouped by the KEGG pathway of their KEGG reaction, so a group may be only a fragment of its pathway. Arrows are two-way because the pipeline did not curate directions.

1. ATP:FMN adenylyltransferase, EC 2.7.7.2
   H(+) + ATP + flavin mononucleotide <-> diphosphate(3-) + FAD  (intracellular)
   Genes: SPT_1156 or MetaCyc_GI07_1124_MONOMER

2. GTP 7,8-8,9-dihydrolase (diphosphate-forming), EC 3.5.4.25
   3 H2O + GTP <-> 2 H(+) + diphosphate(3-) + formate + 2,5-diamino-4-hydroxy-6-(5-phosphonatoribosylamino)pyrimidine(3-)  (intracellular)
   Genes: SPT_0213 or MetaCyc_GI07_210_MONOMER

3. 2,5-Diamino-6-hydroxy-4-(5-phosphoribosylamino)-pyrimidine 2-aminohydrolase, EC 3.5.4.26
   H(+) + H2O + 2,5-diamino-4-hydroxy-6-(5-phosphonatoribosylamino)pyrimidine(3-) <-> NH4(+) + 5-amino-6-(5-phospho-D-ribosylamino)uracil  (intracellular)
   Genes: SPT_0215 or MetaCyc_GI07_212_MONOMER

4. 5-amino-6-(5-phosphoribitylamino)uracil:NADP+ 1'-oxidoreductase, EC 1.1.1.193
   H(+) + 5-amino-6-(5-phospho-D-ribosylamino)uracil + NADPH <-> 5-amino-6-(5-phospho-D-ribitylamino)uracil + NADP(+)  (intracellular)
   Genes: SPT_0215 or MetaCyc_GI07_212_MONOMER

5. R07280, EC 3.1.3.-
   5-amino-6-(D-ribitylamino)uracil + phosphate <-> 5-amino-6-(5-phospho-D-ribitylamino)uracil + H2O  (intracellular)

6. D-ribulose 5-phosphate formate-lyase (L-3,4-dihydroxybutan-2-one 4-phosphate-forming), EC 4.1.99.12
   H(+) + 1-deoxy-L-glycero-tetrulose 4-phosphate + formate <-> D-ribulose 5-phosphate(2-)  (intracellular)
   Genes: SPT_0213 or MetaCyc_GI07_210_MONOMER

7. ATP:riboflavin 5'-phosphotransferase, EC 2.7.1.26
   H(+) + flavin mononucleotide + ADP <-> riboflavin + ATP  (intracellular)
   Genes: SPT_1156 or MetaCyc_GI07_1124_MONOMER

8. 6,7-Dimethyl-8-(1-D-ribityl)lumazine:6,7-dimethyl-8-(1-D-ribityl)lumazine 2,3-butanediyltransferase, EC 2.5.1.9
   H(+) + riboflavin + 5-amino-6-(D-ribitylamino)uracil <-> H(+) + 2 6,7-dimethyl-8-(1-D-ribityl)lumazine  (intracellular)
   Genes: SPT_0214 or MetaCyc_GI07_211_MONOMER

9. 5-amino-6-(D-ribitylamino)uracil butanedionetransferase, EC 2.5.1.78, 2.5.1.9
   H(+) + 6,7-dimethyl-8-(1-D-ribityl)lumazine + 2 H2O + phosphate <-> H(+) + 1-deoxy-L-glycero-tetrulose 4-phosphate + 5-amino-6-(D-ribitylamino)uracil  (intracellular)
   Genes: SPT_0212 or MetaCyc_GI07_209_MONOMER

10. CTP:riboflavin 5'-phosphotransferase, EC 2.7.1.161
   H(+) + CDP + flavin mononucleotide <-> riboflavin + CTP(3-)  (intracellular)
   Genes: SPT_1156

Genes: SPT_0213, MetaCyc_GI07_210_MONOMER, SPT_1156, MetaCyc_GI07_1124_MONOMER, SPT_0215, MetaCyc_GI07_212_MONOMER, SPT_0212, MetaCyc_GI07_209_MONOMER, SPT_0214, MetaCyc_GI07_211_MONOMER

Subsystem: Riboflavin metabolism